One subsystem of Lactobacillus plantarum strain RI-048 (Tjmoutinho/Lactobacillus), a genome-scale metabolic model of Lactiplantibacillus plantarum: 4 reactions and 4 genes.
The model file names no subsystems; reactions are grouped by the subsystem or pathway that their identifiers have in BiGG, VMH, KEGG or MetaCyc, so a group may be only a fragment of its pathway.

reaction | equation | compartment | EC | gene rule | PMID
rxn03366 | H2O + NADP + 5-(2'-Formylethyl)-4,6-dihydroxypicolinate <-> NADPH + 2 H+ + 5-(2'-Carboxyethyl)-4,6-dihydroxypicolinate | cytosol | 1.2.1.- | 1590_._358_._peg_._1946 | -
rxn03365 | H2O + NAD + 5-(2'-Formylethyl)-4,6-dihydroxypicolinate <-> NADH + 2 H+ + 5-(2'-Carboxyethyl)-4,6-dihydroxypicolinate | cytosol | 1.2.1.- | 1590_._358_._peg_._1946 | -
2-oxoadipate dehydrogenase complex | NAD + CoA + H+ + 2-Oxoadipate <-> NADH + CO2 + Glutaryl-CoA | cytosol | 1.2.4.2, 1.8.1.4, 2.3.1.61 | 1590_._358_._peg_._1677 or 1590_._358_._peg_._1678 | -
Indole-3-acetamide amidohydrolase | H2O + Indole-3-acetamide -> NH3 + Indoleacetate | cytosol | 3.5.1.4 | 1590_._358_._peg_._14 | -

Genes: 1590_._358_._peg_._1946, 1590_._358_._peg_._1677, 1590_._358_._peg_._1678, 1590_._358_._peg_._14

Subsystem: Tryptophan metabolism